# Ascorbate and aldarate metabolism - Brevundimonas sp. LM2
KEGG pathway brl00053
Organism: Brevundimonas sp. LM2 (Prokaryotes > Bacteria > Alphaproteobacteria > Brevundimonas)
Projected from a reference pathway through KEGG orthologs, so not all of it need apply to this organism.
Class: Metabolism > Carbohydrate metabolism

[UDP-GlcA/GalA biosynthesis, UDP-Glc => UDP-GlcA => UDP-GalA (module M00999, complete in this genome)]
(1) UDP-glucose => UDP-glucuronate. UDP-glucose + H2O + 2 NAD+ <=> UDP-glucuronate + 2 NADH + 2 H+ (R00286, EC 1.1.1.22). Catalysed by UDPglucose 6-dehydrogenase: BZG35_05555.
(2) UDP-glucuronate <=> UDP-D-galacturonate (R01385, EC 5.1.3.6). Catalysed by UDP-glucuronate 4-epimerase: BZG35_14400.

[Further reactions]
* L-Gulonate <=> L-Gulono-1,4-lactone. L-Gulono-1,4-lactone + H2O <=> L-Gulonate (R02933, EC 3.1.1.17). Catalysed by gluconolactonase: BZG35_09830.

[Modules complete in this genome]
* UDP-GlcA/GalA biosynthesis, UDP-Glc => UDP-GlcA => UDP-GalA (M00999)
